Lysine biosynthesis in an organism or community that the file does not name
Subsystem of SRR9220014.asm1 (Gibbons-Lab/2021_microbiome_course_data), a genome-scale metabolic model of an organism or community that the file does not name. It holds 7 reactions and 5 genes.
The model file names no subsystems; reactions are grouped by the subsystem or pathway that their identifiers have in BiGG, VMH, KEGG or MetaCyc, so a group may be only a fragment of its pathway.

1. Dihydrodipicolinate reductase (NADH) reversible, EC 1.3.1.26
   2,3-Dihydrodipicolinate + H+ + NADH → NAD+ + 2,3,4,5-Tetrahydrodipicolinate  (cytosol)
   Genes: k141_2383_207

2. L-2,3,4,5-tetrahydrodipicolinate N2-acetyltransferase, EC 2.3.1.-, 2.3.1.89
   Acetyl-CoA + H2O + 2,3,4,5-Tetrahydrodipicolinate ⇌ CoA + N-Acetyl-L-2-amino-6-oxopimelate  (cytosol)
   Genes: k141_2129_1

3. E N-acetyl-L,L-diaminopimelate aminotransferase, EC 2.6.1.-
   L-Glutamate + N-Acetyl-L-2-amino-6-oxopimelate ⇌ 2-Oxoglutarate + N6-Acetyl-LL-2,6-diaminoheptanedioate  (cytosol)
   Genes: k141_270_174

4. AACT
   Acetyl-CoA + 2-Oxoglutarate + H2O + 2 H+ ⇌ CoA + 2 Hydroxybutane 1 2 4 tricarboxylate C7H7O7  (cytosol)
   Genes: k141_2383_251

5. HCITI
   2 Hydroxybutane 1 2 4 tricarboxylate C7H7O7 ⇌ Homoisocitrate C7H7O7  (cytosol)

6. HICITD
   Homoisocitrate C7H7O7 + NAD+ ⇌ 2 Oxoadipate + CO2 + 3 H+ + NADH  (cytosol)
   Genes: k141_2383_251

7. N-acetyl-L,L-diaminopimelate deacetylase, EC 3.5.1.47
   H2O + N6-Acetyl-LL-2,6-diaminoheptanedioate ⇌ LL-2,6-Diaminoheptanedioate + Acetate  (cytosol)
   Genes: k141_1574_168